Others in Clostridium clostridioforme 90A3
Subsystem of AGORA2 Clostridium clostridioforme 90A3, a genome-scale metabolic model of Clostridium clostridioforme 90A3, version 2.01. It holds 3 reactions and 4 genes.

1. Choline-TMA lyase (CHOLTMAL), EC 4.3.99.4
   Choline => Acetaldehyde + trimethylamine  (cytosol)

2. triphosphoribosyl-dephospho-CoA synthase (TPRDPCOAS)
   ATP + Dephospho-CoA + proton <=> Adenine + 2-(5-triphosphoribosyl)-3-dephospho-CoA  (cytosol)
   Genes: WP_002583308.1 or HMPREF1088_RS13580

3. Peptide-methionine thioredoxin-disulfide S-oxidoreductase (TRDOXOX)
   Water + Peptide-L-methionine + Oxidized thioredoxin <=> Peptide-L-methionine (R)-S-oxide + Reduced thioredoxin  (cytosol)
   Genes: HMPREF1088_RS26190 or WP_002585217.1
   MetaNetX MNXR85179